A KEGG organism pathway
Organism: Neisseria subflava (Prokaryotes > Bacteria > Betaproteobacteria > Neisseria) (part 1 of 6)
Genes are placed on KEGG's reference pathway by orthology. The organism may not use every step.

[Reaction sequence 1]
(1) Acetyl-[acyl-carrier protein] + Malonyl-[acyl-carrier protein] <=> Acetoacetyl-[acp]. Acetyl-[acyl-carrier protein] + Malonyl-[acyl-carrier protein] <=> Acetoacetyl-[acp] + CO2 + Acyl-carrier protein (R04355, EC 2.3.1.179, 2.3.1.41). Catalysed by 3-oxoacyl-[acyl-carrier-protein] synthase I: FAH66_05805, FAH66_07560; 3-oxoacyl-[acyl-carrier-protein] synthase II: FAH66_03325, fabF (FAH66_07970).
(2) Acetoacetyl-[acp] <=> (3R)-3-Hydroxybutanoyl-[acyl-carrier protein]. (3R)-3-Hydroxybutanoyl-[acyl-carrier protein] + NADP+ <=> Acetoacetyl-[acp] + NADPH + H+ (R04533, EC 1.1.1.100). Catalysed by 3-oxoacyl-[acyl-carrier protein] reductase: fabG (FAH66_03320), fabG (FAH66_10685).
(3) (3R)-3-Hydroxybutanoyl-[acyl-carrier protein] <=> But-2-enoyl-[acyl-carrier protein]. (3R)-3-Hydroxybutanoyl-[acyl-carrier protein] <=> But-2-enoyl-[acyl-carrier protein] + H2O (R04428, EC 4.2.1.59). Catalysed by 3-hydroxyacyl-[acyl-carrier-protein] dehydratase: fabZ (FAH66_09730).
(4) But-2-enoyl-[acyl-carrier protein] <=> Butyryl-[acp]. Butyryl-[acp] + NAD+ <=> But-2-enoyl-[acyl-carrier protein] + NADH + H+ (R04429, EC 1.3.1.9). Catalysed by enoyl-[acyl-carrier protein] reductase I: fabI (FAH66_07995). Alternatively: Butyryl-[acp] + NADP+ <=> But-2-enoyl-[acyl-carrier protein] + NADPH + H+ (R04430, EC 1.3.1.10). Catalysed by enoyl-[acyl-carrier protein] reductase I: fabI.
(5) Butyryl-[acp] + Malonyl-[acyl-carrier protein] <=> 3-Oxohexanoyl-[acp]. Butyryl-[acp] + Malonyl-[acyl-carrier protein] <=> 3-Oxohexanoyl-[acp] + CO2 + Acyl-carrier protein (R04952, EC 2.3.1.179, 2.3.1.41). Catalysed by 3-oxoacyl-[acyl-carrier-protein] synthase I: FAH66_05805, FAH66_07560; 3-oxoacyl-[acyl-carrier-protein] synthase II: FAH66_03325, fabF.
(6) 3-Oxohexanoyl-[acp] <=> (3R)-3-Hydroxyhexanoyl-[acyl-carrier protein]. (3R)-3-Hydroxyhexanoyl-[acyl-carrier protein] + NADP+ <=> 3-Oxohexanoyl-[acp] + NADPH + H+ (R04953, EC 1.1.1.100). Catalysed by 3-oxoacyl-[acyl-carrier protein] reductase: fabG.
(7) (3R)-3-Hydroxyhexanoyl-[acyl-carrier protein] <=> trans-Hex-2-enoyl-[acp]. (3R)-3-Hydroxyhexanoyl-[acyl-carrier protein] <=> trans-Hex-2-enoyl-[acp] + H2O (R04954, EC 4.2.1.59). Catalysed by 3-hydroxyacyl-[acyl-carrier-protein] dehydratase: fabZ.
(8) trans-Hex-2-enoyl-[acp] <=> Hexanoyl-[acp]. Hexanoyl-[acp] + NAD+ <=> trans-Hex-2-enoyl-[acp] + NADH + H+ (R04955, EC 1.3.1.9). Catalysed by enoyl-[acyl-carrier protein] reductase I: fabI. Alternatively: Hexanoyl-[acp] + NADP+ <=> trans-Hex-2-enoyl-[acp] + NADPH + H+ (R04956, EC 1.3.1.10). Catalysed by enoyl-[acyl-carrier protein] reductase I: fabI.
(9) Hexanoyl-[acp] + Malonyl-[acyl-carrier protein] <=> 3-Oxooctanoyl-[acp]. Hexanoyl-[acp] + Malonyl-[acyl-carrier protein] <=> 3-Oxooctanoyl-[acp] + CO2 + Acyl-carrier protein (R04957, EC 2.3.1.179, 2.3.1.41). Catalysed by 3-oxoacyl-[acyl-carrier-protein] synthase I: FAH66_05805, FAH66_07560; 3-oxoacyl-[acyl-carrier-protein] synthase II: FAH66_03325, fabF.
(10) 3-Oxooctanoyl-[acp] <=> (3R)-3-Hydroxyoctanoyl-[acyl-carrier protein]. (3R)-3-Hydroxyoctanoyl-[acyl-carrier protein] + NADP+ <=> 3-Oxooctanoyl-[acp] + NADPH + H+ (R04536, EC 1.1.1.100). Catalysed by 3-oxoacyl-[acyl-carrier protein] reductase: fabG.
(11) (3R)-3-Hydroxyoctanoyl-[acyl-carrier protein] <=> trans-Oct-2-enoyl-[acp]. (3R)-3-Hydroxyoctanoyl-[acyl-carrier protein] <=> trans-Oct-2-enoyl-[acp] + H2O (R04537, EC 4.2.1.59). Catalysed by 3-hydroxyacyl-[acyl-carrier-protein] dehydratase: fabZ.
(12) trans-Oct-2-enoyl-[acp] <=> Octanoyl-[acp]. Octanoyl-[acp] + NAD+ <=> trans-Oct-2-enoyl-[acp] + NADH + H+ (R04958, EC 1.3.1.9). Catalysed by enoyl-[acyl-carrier protein] reductase I: fabI. Alternatively: Octanoyl-[acp] + NADP+ <=> trans-Oct-2-enoyl-[acp] + NADPH + H+ (R04959, EC 1.3.1.10). Catalysed by enoyl-[acyl-carrier protein] reductase I: fabI.
(13) Octanoyl-[acp] + Malonyl-[acyl-carrier protein] <=> 3-Oxodecanoyl-[acp]. Octanoyl-[acp] + Malonyl-[acyl-carrier protein] <=> 3-Oxodecanoyl-[acp] + CO2 + Acyl-carrier protein (R04960, EC 2.3.1.179, 2.3.1.41). Catalysed by 3-oxoacyl-[acyl-carrier-protein] synthase I: FAH66_05805, FAH66_07560; 3-oxoacyl-[acyl-carrier-protein] synthase II: FAH66_03325, fabF.
(14) 3-Oxodecanoyl-[acp] <=> (3R)-3-Hydroxydecanoyl-[acyl-carrier protein]. (3R)-3-Hydroxydecanoyl-[acyl-carrier protein] + NADP+ <=> 3-Oxodecanoyl-[acp] + NADPH (R04534, EC 1.1.1.100). Catalysed by 3-oxoacyl-[acyl-carrier protein] reductase: fabG.
(15) (3R)-3-Hydroxydecanoyl-[acyl-carrier protein] <=> trans-Dec-2-enoyl-[acp]. (3R)-3-Hydroxydecanoyl-[acyl-carrier protein] <=> trans-Dec-2-enoyl-[acp] + H2O (R04535, EC 4.2.1.59). Catalysed by 3-hydroxyacyl-[acyl-carrier-protein] dehydratase: fabZ.
(16) trans-Dec-2-enoyl-[acp] <=> Decanoyl-[acp]. Decanoyl-[acp] + NAD+ <=> trans-Dec-2-enoyl-[acp] + NADH + H+ (R04961, EC 1.3.1.9). Catalysed by enoyl-[acyl-carrier protein] reductase I: fabI. Alternatively: Decanoyl-[acp] + NADP+ <=> trans-Dec-2-enoyl-[acp] + NADPH + H+ (R04962, EC 1.3.1.10). Catalysed by enoyl-[acyl-carrier protein] reductase I: fabI.
(17) Decanoyl-[acp] + Malonyl-[acyl-carrier protein] <=> 3-Oxododecanoyl-[acp]. Decanoyl-[acp] + Malonyl-[acyl-carrier protein] <=> 3-Oxododecanoyl-[acp] + CO2 + Acyl-carrier protein (R04963, EC 2.3.1.179, 2.3.1.41). Catalysed by 3-oxoacyl-[acyl-carrier-protein] synthase I: FAH66_05805, FAH66_07560; 3-oxoacyl-[acyl-carrier-protein] synthase II: FAH66_03325, fabF.
(18) 3-Oxododecanoyl-[acp] <=> (3R)-3-Hydroxydodecanoyl-[acyl-carrier protein]. (3R)-3-Hydroxydodecanoyl-[acyl-carrier protein] + NADP+ <=> 3-Oxododecanoyl-[acp] + NADPH + H+ (R04964, EC 1.1.1.100). Catalysed by 3-oxoacyl-[acyl-carrier protein] reductase: fabG.
(19) (3R)-3-Hydroxydodecanoyl-[acyl-carrier protein] <=> trans-Dodec-2-enoyl-[acp]. (3R)-3-Hydroxydodecanoyl-[acyl-carrier protein] <=> trans-Dodec-2-enoyl-[acp] + H2O (R04965, EC 4.2.1.59). Catalysed by 3-hydroxyacyl-[acyl-carrier-protein] dehydratase: fabZ.
(20) trans-Dodec-2-enoyl-[acp] <=> Dodecanoyl-[acyl-carrier protein]. Dodecanoyl-[acyl-carrier protein] + NAD+ <=> trans-Dodec-2-enoyl-[acp] + NADH + H+ (R04724, EC 1.3.1.9). Catalysed by enoyl-[acyl-carrier protein] reductase I: fabI. Alternatively: Dodecanoyl-[acyl-carrier protein] + NADP+ <=> trans-Dodec-2-enoyl-[acp] + NADPH + H+ (R04725, EC 1.3.1.10). Catalysed by enoyl-[acyl-carrier protein] reductase I: fabI.
(21) Dodecanoyl-[acyl-carrier protein] + Malonyl-[acyl-carrier protein] <=> 3-Oxotetradecanoyl-[acp]. Dodecanoyl-[acyl-carrier protein] + Malonyl-[acyl-carrier protein] <=> 3-Oxotetradecanoyl-[acp] + CO2 + Acyl-carrier protein (R04726, EC 2.3.1.179, 2.3.1.41). Catalysed by 3-oxoacyl-[acyl-carrier-protein] synthase I: FAH66_05805, FAH66_07560; 3-oxoacyl-[acyl-carrier-protein] synthase II: FAH66_03325, fabF.
(22) 3-Oxotetradecanoyl-[acp] <=> (3R)-3-Hydroxytetradecanoyl-[acyl-carrier protein]. (3R)-3-Hydroxytetradecanoyl-[acyl-carrier protein] + NADP+ <=> 3-Oxotetradecanoyl-[acp] + NADPH + H+ (R04566, EC 1.1.1.100). Catalysed by 3-oxoacyl-[acyl-carrier protein] reductase: fabG.
(23) (3R)-3-Hydroxytetradecanoyl-[acyl-carrier protein] <=> trans-Tetradec-2-enoyl-[acp]. (3R)-3-Hydroxytetradecanoyl-[acyl-carrier protein] <=> trans-Tetradec-2-enoyl-[acp] + H2O (R04568, EC 4.2.1.59). Catalysed by 3-hydroxyacyl-[acyl-carrier-protein] dehydratase: fabZ.
(24) trans-Tetradec-2-enoyl-[acp] <=> Tetradecanoyl-[acp]. Tetradecanoyl-[acp] + NAD+ <=> trans-Tetradec-2-enoyl-[acp] + NADH + H+ (R04966, EC 1.3.1.9). Catalysed by enoyl-[acyl-carrier protein] reductase I: fabI. Alternatively: Tetradecanoyl-[acp] + NADP+ <=> trans-Tetradec-2-enoyl-[acp] + NADPH + H+ (R04967, EC 1.3.1.10). Catalysed by enoyl-[acyl-carrier protein] reductase I: fabI.
(25) Tetradecanoyl-[acp] + Malonyl-[acyl-carrier protein] <=> 3-Oxohexadecanoyl-[acp]. Tetradecanoyl-[acp] + Malonyl-[acyl-carrier protein] <=> 3-Oxohexadecanoyl-[acp] + CO2 + Acyl-carrier protein (R04968, EC 2.3.1.179, 2.3.1.41). Catalysed by 3-oxoacyl-[acyl-carrier-protein] synthase I: FAH66_05805, FAH66_07560; 3-oxoacyl-[acyl-carrier-protein] synthase II: FAH66_03325, fabF.
(26) 3-Oxohexadecanoyl-[acp] <=> (3R)-3-Hydroxypalmitoyl-[acyl-carrier protein]. (3R)-3-Hydroxypalmitoyl-[acyl-carrier protein] + NADP+ <=> 3-Oxohexadecanoyl-[acp] + NADPH + H+ (R04543, EC 1.1.1.100). Catalysed by 3-oxoacyl-[acyl-carrier protein] reductase: fabG.
(27) (3R)-3-Hydroxypalmitoyl-[acyl-carrier protein] <=> trans-Hexadec-2-enoyl-[acp]. (3R)-3-Hydroxypalmitoyl-[acyl-carrier protein] <=> trans-Hexadec-2-enoyl-[acp] + H2O (R04544, EC 4.2.1.59). Catalysed by 3-hydroxyacyl-[acyl-carrier-protein] dehydratase: fabZ.
(28) trans-Hexadec-2-enoyl-[acp] <=> Hexadecanoyl-[acp]. Hexadecanoyl-[acp] + NAD+ <=> trans-Hexadec-2-enoyl-[acp] + NADH + H+ (R04969, EC 1.3.1.9). Catalysed by enoyl-[acyl-carrier protein] reductase I: fabI. Alternatively: Hexadecanoyl-[acp] + NADP+ <=> trans-Hexadec-2-enoyl-[acp] + NADPH + H+ (R04970, EC 1.3.1.10). Catalysed by enoyl-[acyl-carrier protein] reductase I: fabI.

[Reaction sequence 2]
(1) Acetyl-CoA + Oxaloacetate <=> Citrate. Citrate + CoA <=> Acetyl-CoA + H2O + Oxaloacetate (R00351, EC 2.3.3.1, 2.3.3.5). Catalysed by citrate synthase: gltA (FAH66_01225); 2-methylcitrate synthase: prpC (FAH66_03975).
(2) Citrate <=> Isocitrate. Citrate <=> cis-Aconitate + H2O (R01325, EC 4.2.1.3). Catalysed by aconitate hydratase 2 / 2-methylisocitrate dehydratase: acnB (FAH66_01625). Then: Isocitrate <=> cis-Aconitate + H2O (R01900, EC 4.2.1.3). Catalysed by aconitate hydratase 2 / 2-methylisocitrate dehydratase: acnB. Alternatively: Citrate <=> Isocitrate (R01324, EC 4.2.1.3). Catalysed by aconitate hydratase 2 / 2-methylisocitrate dehydratase: acnB.
(3) Isocitrate <=> 2-Oxoglutarate. Isocitrate + NADP+ <=> Oxalosuccinate + NADPH + H+ (R01899, EC 1.1.1.42). Catalysed by isocitrate dehydrogenase: FAH66_05810. Then: Oxalosuccinate <=> 2-Oxoglutarate + CO2 (R00268, EC 1.1.1.42). Catalysed by isocitrate dehydrogenase: FAH66_05810. Alternatively: Isocitrate + NADP+ <=> 2-Oxoglutarate + CO2 + NADPH + H+ (R00267, EC 1.1.1.42). Catalysed by isocitrate dehydrogenase: FAH66_05810.
(4) 2-Oxoglutarate + Enzyme N6-(lipoyl)lysine => [Dihydrolipoyllysine-residue succinyltransferase] S-succinyldihydrolipoyllysine. 2-Oxoglutarate + Thiamin diphosphate <=> 3-Carboxy-1-hydroxypropyl-ThPP + CO2 (R00621, EC 1.2.4.2). Catalysed by 2-oxoglutarate dehydrogenase E1 component: FAH66_01230. Then: 3-Carboxy-1-hydroxypropyl-ThPP + Enzyme N6-(lipoyl)lysine <=> [Dihydrolipoyllysine-residue succinyltransferase] S-succinyldihydrolipoyllysine + Thiamin diphosphate (R03316, EC 1.2.4.2). Catalysed by 2-oxoglutarate dehydrogenase E1 component: FAH66_01230. Alternatively: 2-Oxoglutarate + Enzyme N6-(lipoyl)lysine <=> [Dihydrolipoyllysine-residue succinyltransferase] S-succinyldihydrolipoyllysine + CO2 (R01700, EC 1.2.4.2). Catalysed by 2-oxoglutarate dehydrogenase E1 component: FAH66_01230.
(5) [Dihydrolipoyllysine-residue succinyltransferase] S-succinyldihydrolipoyllysine => Succinyl-CoA + Enzyme N6-(dihydrolipoyl)lysine. Succinyl-CoA + Enzyme N6-(dihydrolipoyl)lysine <=> CoA + [Dihydrolipoyllysine-residue succinyltransferase] S-succinyldihydrolipoyllysine (R02570, EC 2.3.1.61). Catalysed by 2-oxoglutarate dehydrogenase E2 component (dihydrolipoamide succinyltransferase): odhB (FAH66_01235).
(6) Enzyme N6-(dihydrolipoyl)lysine <=> Enzyme N6-(lipoyl)lysine. Enzyme N6-(dihydrolipoyl)lysine + NAD+ <=> Enzyme N6-(lipoyl)lysine + NADH + H+ (R07618, EC 1.8.1.4). Catalysed by dihydrolipoyl dehydrogenase: lpdA (FAH66_01245), lpdA (FAH66_04415), FAH66_05530.
(7) Succinyl-CoA <=> Succinate. ATP + Succinate + CoA <=> ADP + Orthophosphate + Succinyl-CoA (R00405, EC 6.2.1.5). Catalysed by succinyl-CoA synthetase alpha subunit: sucD (FAH66_01260); succinyl-CoA synthetase beta subunit: sucC (FAH66_01255).
(8) Succinate <=> Fumarate. Quinone + Succinate <=> Hydroquinone + Fumarate (R02164, EC 1.3.5.1). Catalysed by succinate dehydrogenase flavoprotein subunit: sdhA (FAH66_01210); succinate dehydrogenase iron-sulfur subunit: FAH66_01215; succinate dehydrogenase cytochrome b subunit: sdhC (FAH66_01200); succinate dehydrogenase membrane anchor subunit: sdhD (FAH66_01205).
(9) Fumarate <=> (S)-Malate. (S)-Malate <=> Fumarate + H2O (R01082, EC 4.2.1.2). Catalysed by fumarate hydratase, class I: FAH66_02835; fumarate hydratase, class II: fumC (FAH66_01605).
(10) (S)-Malate <=> Oxaloacetate. (S)-Malate + NAD+ <=> Oxaloacetate + NADH + H+ (R00342, EC 1.1.1.37). Catalysed by malate dehydrogenase: FAH66_03680. Alternatively: (S)-Malate + Quinone <=> Oxaloacetate + Hydroquinone (R00361, EC 1.1.5.4). Catalysed by malate dehydrogenase (quinone): FAH66_08470.

[Reaction sequence 3 (genes listed for only part of it)]
(1) GTP <=> Formamidopyrimidine nucleoside triphosphate. GTP + H2O <=> Formamidopyrimidine nucleoside triphosphate (R00428, EC 3.5.4.16). Catalysed by GTP cyclohydrolase IB: FAH66_03500.
(2) Formamidopyrimidine nucleoside triphosphate <=> 2,5-Diaminopyrimidine nucleoside triphosphate. Formamidopyrimidine nucleoside triphosphate + H2O <=> 2,5-Diaminopyrimidine nucleoside triphosphate + Formate (R05046, EC 3.5.4.16). Catalysed by GTP cyclohydrolase IB: FAH66_03500.
(3) 2,5-Diaminopyrimidine nucleoside triphosphate <=> 2,5-Diamino-6-(5'-triphosphoryl-3',4'-trihydroxy-2'-oxopentyl)-amino-4-oxopyrimidine (R05048, EC 3.5.4.16). Catalysed by GTP cyclohydrolase IB: FAH66_03500.
(4) 2,5-Diamino-6-(5'-triphosphoryl-3',4'-trihydroxy-2'-oxopentyl)-amino-4-oxopyrimidine <=> 7,8-Dihydroneopterin 3'-triphosphate. 7,8-Dihydroneopterin 3'-triphosphate + H2O <=> 2,5-Diamino-6-(5'-triphosphoryl-3',4'-trihydroxy-2'-oxopentyl)-amino-4-oxopyrimidine (R04639, EC 3.5.4.16). Catalysed by GTP cyclohydrolase IB: FAH66_03500.
(5) 7,8-Dihydroneopterin 3'-triphosphate <=> Dihydroneopterin phosphate. 7,8-Dihydroneopterin 3'-triphosphate + H2O <=> Dihydroneopterin phosphate + Diphosphate (R04638, EC 3.6.1.67). Catalysed by dihydroneopterin triphosphate diphosphatase: nudB (FAH66_02950).
(6) Dihydroneopterin phosphate <=> 7,8-Dihydroneopterin. Reaction R04621. No gene is listed for this step.
(7) 7,8-Dihydroneopterin <=> 6-(Hydroxymethyl)-7,8-dihydropterin. 7,8-Dihydroneopterin <=> Glycolaldehyde + 6-(Hydroxymethyl)-7,8-dihydropterin (R03504, EC 4.1.2.25). Catalysed by 7,8-dihydroneopterin aldolase/epimerase/oxygenase: folB (FAH66_05425).
(8) 6-(Hydroxymethyl)-7,8-dihydropterin <=> 6-Hydroxymethyl-7,8-dihydropterin diphosphate. ATP + 6-(Hydroxymethyl)-7,8-dihydropterin <=> AMP + 6-Hydroxymethyl-7,8-dihydropterin diphosphate (R03503, EC 2.7.6.3). Catalysed by 2-amino-4-hydroxy-6-hydroxymethyldihydropteridine diphosphokinase: folK (FAH66_01970).
(9) From the product of step 7: 6-(Hydroxymethyl)-7,8-dihydropterin <=> Dihydropteroate. 6-(Hydroxymethyl)-7,8-dihydropterin + 4-Aminobenzoate <=> Dihydropteroate + H2O (R03066, EC 2.5.1.15). Catalysed by dihydropteroate synthase: folP (FAH66_06955).
(10) From the product of step 8: 6-Hydroxymethyl-7,8-dihydropterin diphosphate <=> Dihydropteroate. 6-Hydroxymethyl-7,8-dihydropterin diphosphate + 4-Aminobenzoate <=> Diphosphate + Dihydropteroate (R03067, EC 2.5.1.15). Catalysed by dihydropteroate synthase: folP.
(11) Dihydropteroate <=> Dihydrofolate. ATP + Dihydropteroate + L-Glutamate <=> ADP + Orthophosphate + Dihydrofolate (R02237, EC 6.3.2.12, 6.3.2.17). Catalysed by dihydrofolate synthase / folylpolyglutamate synthase: folC (FAH66_05455).
(12) Dihydrofolate <=> Tetrahydrofolate. Tetrahydrofolate + NAD+ <=> Dihydrofolate + NADH + H+ (R00936, EC 1.5.1.3). Catalysed by dihydrofolate reductase: FAH66_09255. Alternatively: Tetrahydrofolate + NADP+ <=> Dihydrofolate + NADPH + H+ (R00939, EC 1.5.1.3). Catalysed by dihydrofolate reductase: FAH66_09255.

[Reaction sequence 4]
(1) beta-D-Glucose 6-phosphate <=> D-Glucono-1,5-lactone 6-phosphate. beta-D-Glucose 6-phosphate + NADP+ <=> D-Glucono-1,5-lactone 6-phosphate + NADPH + H+ (R02736, EC 1.1.1.363, 1.1.1.49). Catalysed by glucose-6-phosphate 1-dehydrogenase: zwf (FAH66_01545). Alternatively: beta-D-Glucose 6-phosphate + NAD+ <=> D-Glucono-1,5-lactone 6-phosphate + NADH + H+ (R10907, EC 1.1.1.363). Catalysed by glucose-6-phosphate 1-dehydrogenase: zwf.
(2) D-Glucono-1,5-lactone 6-phosphate <=> 6-Phospho-D-gluconate. D-Glucono-1,5-lactone 6-phosphate + H2O <=> 6-Phospho-D-gluconate (R02035, EC 3.1.1.31). Catalysed by 6-phosphogluconolactonase: pgl (FAH66_01550).
(3) 6-Phospho-D-gluconate <=> D-Ribulose 5-phosphate. 6-Phospho-D-gluconate + NADP+ <=> D-Ribulose 5-phosphate + CO2 + NADPH + H+ (R01528, EC 1.1.1.44). Catalysed by 6-phosphogluconate dehydrogenase: gnd (FAH66_09285). Alternatively: 6-Phospho-D-gluconate + NAD+ <=> D-Ribulose 5-phosphate + CO2 + NADH + H+ (R10221, EC 1.1.1.343). Catalysed by 6-phosphogluconate dehydrogenase: gnd.
(4) D-Ribulose 5-phosphate <=> D-Xylulose 5-phosphate (R01529, EC 5.1.3.1). Catalysed by ribulose-phosphate 3-epimerase: FAH66_05080.
(5) From the product of step 3: D-Ribulose 5-phosphate <=> D-Ribose 5-phosphate. D-Ribose 5-phosphate <=> D-Ribulose 5-phosphate (R01056, EC 5.3.1.6). Catalysed by ribose 5-phosphate isomerase A: rpiA (FAH66_04665); ribose 5-phosphate isomerase B: FAH66_02935.
(6) D-Ribose 5-phosphate + D-Xylulose 5-phosphate <=> Sedoheptulose 7-phosphate + D-Glyceraldehyde 3-phosphate. Sedoheptulose 7-phosphate + D-Glyceraldehyde 3-phosphate <=> D-Ribose 5-phosphate + D-Xylulose 5-phosphate (R01641, EC 2.2.1.1). Catalysed by transketolase: tkt (FAH66_02595).
(7) Sedoheptulose 7-phosphate + D-Glyceraldehyde 3-phosphate <=> D-Erythrose 4-phosphate + D-Fructose 6-phosphate (R08575, EC 2.2.1.2). Catalysed by transaldolase: tal (FAH66_07210).
(8) D-Erythrose 4-phosphate + D-Xylulose 5-phosphate <=> D-Fructose 6-phosphate + D-Glyceraldehyde 3-phosphate. D-Fructose 6-phosphate + D-Glyceraldehyde 3-phosphate <=> D-Erythrose 4-phosphate + D-Xylulose 5-phosphate (R01067, EC 2.2.1.1). Catalysed by transketolase: tkt.
(9) D-Fructose 6-phosphate <=> alpha-D-Glucose 6-phosphate. alpha-D-Glucose 6-phosphate <=> D-Fructose 6-phosphate (R13199, EC 5.3.1.9). Catalysed by glucose-6-phosphate isomerase: FAH66_01565, FAH66_07140.
(10) alpha-D-Glucose 6-phosphate <=> beta-D-Glucose 6-phosphate (R02739, EC 5.1.3.15, 5.3.1.9). Catalysed by glucose-6-phosphate 1-epimerase: FAH66_01140; glucose-6-phosphate isomerase: FAH66_01565, FAH66_07140.

[Reaction sequence 5]
(1) Pyruvate <=> (S)-2-Acetolactate. (S)-2-Acetolactate + CO2 <=> 2 Pyruvate (R00226, EC 2.2.1.6). Catalysed by acetolactate synthase I/II/III large subunit: ilvB (FAH66_06725); acetolactate synthase I/III small subunit: ilvN (FAH66_06730).
(2) (S)-2-Acetolactate <=> 3-Hydroxy-3-methyl-2-oxobutanoic acid (R05071, EC 1.1.1.86). Catalysed by ketol-acid reductoisomerase: ilvC (FAH66_06740).
(3) 3-Hydroxy-3-methyl-2-oxobutanoic acid => (R)-2,3-Dihydroxy-3-methylbutanoate. (R)-2,3-Dihydroxy-3-methylbutanoate + NADP+ <=> 3-Hydroxy-3-methyl-2-oxobutanoic acid + NADPH + H+ (R04440, EC 1.1.1.86). Catalysed by ketol-acid reductoisomerase: ilvC.
Alternative to steps 2-3: (S)-2-Acetolactate => (R)-2,3-Dihydroxy-3-methylbutanoate. (R)-2,3-Dihydroxy-3-methylbutanoate + NADP+ <=> (S)-2-Acetolactate + NADPH + H+ (R04439, EC 1.1.1.86). Catalysed by ketol-acid reductoisomerase: ilvC.
(4) (R)-2,3-Dihydroxy-3-methylbutanoate <=> 3-Methyl-2-oxobutanoic acid. (R)-2,3-Dihydroxy-3-methylbutanoate <=> 3-Methyl-2-oxobutanoic acid + H2O (R04441, EC 4.2.1.9). Catalysed by dihydroxy-acid dehydratase: ilvD (FAH66_03250).
(5) 3-Methyl-2-oxobutanoic acid <=> L-Valine. L-Valine + 2-Oxoglutarate <=> 3-Methyl-2-oxobutanoic acid + L-Glutamate (R01214, EC 2.6.1.42). Catalysed by branched-chain amino acid aminotransferase: ilvE (FAH66_01060).
(6) New starting compound: 2-Oxobutanoate <=> (S)-2-Aceto-2-hydroxybutanoate. Pyruvate + 2-Oxobutanoate <=> (S)-2-Aceto-2-hydroxybutanoate + CO2 (R08648, EC 2.2.1.6). Catalysed by acetolactate synthase I/II/III large subunit: ilvB; acetolactate synthase I/III small subunit: ilvN.
(7) (S)-2-Aceto-2-hydroxybutanoate <=> (R)-3-Hydroxy-3-methyl-2-oxopentanoate (R05069, EC 1.1.1.86). Catalysed by ketol-acid reductoisomerase: ilvC.
(8) (R)-3-Hydroxy-3-methyl-2-oxopentanoate => (R)-2,3-Dihydroxy-3-methylpentanoate. (R)-2,3-Dihydroxy-3-methylpentanoate + NADP+ <=> (R)-3-Hydroxy-3-methyl-2-oxopentanoate + NADPH + H+ (R05068, EC 1.1.1.86). Catalysed by ketol-acid reductoisomerase: ilvC.
(9) (R)-2,3-Dihydroxy-3-methylpentanoate <=> (S)-3-Methyl-2-oxopentanoic acid. (R)-2,3-Dihydroxy-3-methylpentanoate <=> (S)-3-Methyl-2-oxopentanoic acid + H2O (R05070, EC 4.2.1.9). Catalysed by dihydroxy-acid dehydratase: ilvD.
(10) (S)-3-Methyl-2-oxopentanoic acid <=> L-Isoleucine. L-Isoleucine + 2-Oxoglutarate <=> (S)-3-Methyl-2-oxopentanoic acid + L-Glutamate (R02199, EC 2.6.1.42). Catalysed by branched-chain amino acid aminotransferase: ilvE.

[Reaction sequence 6]
(1) 5-Phospho-alpha-D-ribose 1-diphosphate + L-Glutamine <=> 5-Phosphoribosylamine. 5-Phosphoribosylamine + Diphosphate + L-Glutamate <=> L-Glutamine + 5-Phospho-alpha-D-ribose 1-diphosphate + H2O (R01072, EC 2.4.2.14). Catalysed by amidophosphoribosyltransferase: purF (FAH66_05440).
(2) 5-Phosphoribosylamine <=> 5'-Phosphoribosylglycinamide. ATP + 5-Phosphoribosylamine + Glycine <=> ADP + Orthophosphate + 5'-Phosphoribosylglycinamide (R04144, EC 6.3.4.13). Catalysed by phosphoribosylamine---glycine ligase: purD (FAH66_09340).
(3) 5'-Phosphoribosylglycinamide <=> 5'-Phosphoribosyl-N-formylglycinamide. 10-Formyltetrahydrofolate + 5'-Phosphoribosylglycinamide <=> Tetrahydrofolate + 5'-Phosphoribosyl-N-formylglycinamide (R04325, EC 2.1.2.2). Catalysed by phosphoribosylglycinamide formyltransferase 1: FAH66_01810.
(4) 5'-Phosphoribosyl-N-formylglycinamide <=> 2-(Formamido)-N1-(5'-phosphoribosyl)acetamidine. ATP + 5'-Phosphoribosyl-N-formylglycinamide + L-Glutamine + H2O <=> ADP + Orthophosphate + 2-(Formamido)-N1-(5'-phosphoribosyl)acetamidine + L-Glutamate (R04463, EC 6.3.5.3). Catalysed by phosphoribosylformylglycinamidine synthase: purL (FAH66_03800).
(5) 2-(Formamido)-N1-(5'-phosphoribosyl)acetamidine <=> Aminoimidazole ribotide. ATP + 2-(Formamido)-N1-(5'-phosphoribosyl)acetamidine <=> ADP + Orthophosphate + Aminoimidazole ribotide (R04208, EC 6.3.3.1). Catalysed by phosphoribosylformylglycinamidine cyclo-ligase: FAH66_03995.
(6) Aminoimidazole ribotide <=> 5-Carboxyamino-1-(5-phospho-D-ribosyl)imidazole. ATP + Aminoimidazole ribotide + HCO3- <=> ADP + Orthophosphate + 5-Carboxyamino-1-(5-phospho-D-ribosyl)imidazole (R07404, EC 6.3.4.18). Catalysed by 5-(carboxyamino)imidazole ribonucleotide synthase: FAH66_04980.
(7) 5-Carboxyamino-1-(5-phospho-D-ribosyl)imidazole <=> 1-(5-Phospho-D-ribosyl)-5-amino-4-imidazolecarboxylate (R07405, EC 5.4.99.18). Catalysed by 5-(carboxyamino)imidazole ribonucleotide mutase: purE (FAH66_03640).
(8) 1-(5-Phospho-D-ribosyl)-5-amino-4-imidazolecarboxylate <=> 1-(5'-Phosphoribosyl)-5-amino-4-(N-succinocarboxamide)-imidazole. ATP + 1-(5-Phospho-D-ribosyl)-5-amino-4-imidazolecarboxylate + L-Aspartate <=> ADP + Orthophosphate + 1-(5'-Phosphoribosyl)-5-amino-4-(N-succinocarboxamide)-imidazole (R04591, EC 6.3.2.6). Catalysed by phosphoribosylaminoimidazole-succinocarboxamide synthase: FAH66_04720.
(9) 1-(5'-Phosphoribosyl)-5-amino-4-(N-succinocarboxamide)-imidazole <=> 1-(5'-Phosphoribosyl)-5-amino-4-imidazolecarboxamide. 1-(5'-Phosphoribosyl)-5-amino-4-(N-succinocarboxamide)-imidazole <=> Fumarate + 1-(5'-Phosphoribosyl)-5-amino-4-imidazolecarboxamide (R04559, EC 4.3.2.2). Catalysed by adenylosuccinate lyase: purB (FAH66_09360).
(10) 1-(5'-Phosphoribosyl)-5-amino-4-imidazolecarboxamide <=> 1-(5'-Phosphoribosyl)-5-formamido-4-imidazolecarboxamide. 10-Formyltetrahydrofolate + 1-(5'-Phosphoribosyl)-5-amino-4-imidazolecarboxamide <=> Tetrahydrofolate + 1-(5'-Phosphoribosyl)-5-formamido-4-imidazolecarboxamide (R04560, EC 2.1.2.3). Catalysed by phosphoribosylaminoimidazolecarboxamide formyltransferase / IMP cyclohydrolase: purH (FAH66_06820).
(11) 1-(5'-Phosphoribosyl)-5-formamido-4-imidazolecarboxamide <=> IMP. IMP + H2O <=> 1-(5'-Phosphoribosyl)-5-formamido-4-imidazolecarboxamide (R01127, EC 3.5.4.10). Catalysed by phosphoribosylaminoimidazolecarboxamide formyltransferase / IMP cyclohydrolase: purH.

[Reaction sequence 7]
(1) L-Glutamate <=> L-Glutamyl-tRNA(Glu). tRNA(Glu) + L-Glutamate + ATP <=> L-Glutamyl-tRNA(Glu) + Diphosphate + AMP (R05578, EC 6.1.1.17). Catalysed by glutamyl-tRNA synthetase: FAH66_09485.
(2) L-Glutamyl-tRNA(Glu) <=> (S)-4-Amino-5-oxopentanoate. L-Glutamyl-tRNA(Glu) + NADPH + H+ <=> (S)-4-Amino-5-oxopentanoate + tRNA(Glu) + NADP+ (R04109, EC 1.2.1.70). Catalysed by glutamyl-tRNA reductase: FAH66_00885.
(3) (S)-4-Amino-5-oxopentanoate <=> 5-Aminolevulinate. 5-Aminolevulinate <=> (S)-4-Amino-5-oxopentanoate (R02272, EC 5.4.3.8). Catalysed by glutamate-1-semialdehyde 2,1-aminomutase: hemL (FAH66_00235).
(4) 5-Aminolevulinate <=> Porphobilinogen. 2 5-Aminolevulinate <=> Porphobilinogen + 2 H2O (R00036, EC 4.2.1.24). Catalysed by porphobilinogen synthase: hemB (FAH66_04515).
(5) Porphobilinogen <=> Hydroxymethylbilane. 4 Porphobilinogen + H2O <=> Hydroxymethylbilane + 4 Ammonia (R00084, EC 2.5.1.61). Catalysed by hydroxymethylbilane synthase: hemC (FAH66_00855).
(6) Hydroxymethylbilane <=> Uroporphyrinogen III. Hydroxymethylbilane <=> Uroporphyrinogen III + H2O (R03165, EC 4.2.1.75). Catalysed by uroporphyrinogen III methyltransferase / synthase: FAH66_03085.
(7) Uroporphyrinogen III <=> Coproporphyrinogen III. Uroporphyrinogen III <=> Coproporphyrinogen III + 4 CO2 (R03197, EC 4.1.1.37). Catalysed by uroporphyrinogen decarboxylase: FAH66_03075.
(8) Coproporphyrinogen III <=> Protoporphyrinogen IX. Coproporphyrinogen III + Oxygen <=> Protoporphyrinogen IX + 2 CO2 + 2 H2O (R03220, EC 1.3.3.3). Catalysed by coproporphyrinogen III oxidase: hemF (FAH66_03555). Alternatively: Coproporphyrinogen III + 2 S-Adenosyl-L-methionine <=> Protoporphyrinogen IX + 2 CO2 + 2 L-Methionine + 2 5'-Deoxyadenosine (R06895, EC 1.3.98.3). Catalysed by oxygen-independent coproporphyrinogen III oxidase: hemN (FAH66_00585).
(9) Protoporphyrinogen IX <=> Protoporphyrin. Protoporphyrinogen IX + 3 Acceptor <=> Protoporphyrin + 3 Reduced acceptor (R12605, EC 1.3.99.-). Catalysed by protoporphyrinogen IX oxidase: FAH66_10340.
(10) Protoporphyrin <=> Heme. Protoporphyrin + Fe2+ <=> Heme + 2 H+ (R00310, EC 4.98.1.1). Catalysed by protoporphyrin/coproporphyrin ferrochelatase: FAH66_02115.

[Reaction sequence 8]
(1) 5-Phospho-alpha-D-ribose 1-diphosphate <=> 1-(5-Phospho-D-ribosyl)-ATP. 1-(5-Phospho-D-ribosyl)-ATP + Diphosphate <=> ATP + 5-Phospho-alpha-D-ribose 1-diphosphate (R01071, EC 2.4.2.17). Catalysed by ATP phosphoribosyltransferase: FAH66_06710; ATP phosphoribosyltransferase regulatory subunit: FAH66_03365.
(2) 1-(5-Phospho-D-ribosyl)-ATP <=> Phosphoribosyl-AMP. 1-(5-Phospho-D-ribosyl)-ATP + H2O <=> Phosphoribosyl-AMP + Diphosphate (R04035, EC 3.6.1.31). Catalysed by phosphoribosyl-ATP pyrophosphohydrolase: FAH66_00705.
(3) Phosphoribosyl-AMP <=> 5-(5-Phospho-D-ribosylaminoformimino)-1-(5-phosphoribosyl)-imidazole-4-carboxamide. Phosphoribosyl-AMP + H2O <=> 5-(5-Phospho-D-ribosylaminoformimino)-1-(5-phosphoribosyl)-imidazole-4-carboxamide (R04037, EC 3.5.4.19). Catalysed by phosphoribosyl-AMP cyclohydrolase: hisI (FAH66_00700).

This pathway is Metabolic pathways - Neisseria subflava.
KEGG pathway nsf01100
Class: Pathway map
